Ribosome - Halodesulfurarchaeum formicicum HSR6
KEGG pathway hhsr03010
Organism: Halodesulfurarchaeum formicicum HSR6 (Prokaryotes > Archaea > Methanobacteriota > Halodesulfurarchaeum)
The steps and any description are KEGG's general ones. This genome's genes are matched to them by orthology.
Class: Genetic Information Processing > Translation

Genes:
HSR6_0191: 16S ribosomal RNA [K01977]
HSR6_0193: 23S ribosomal RNA [K01980]
HSR6_0194: 5S ribosomal RNA [K01985]
rps3ae (HSR6_1315): 30S ribosomal protein S3Ae [K02984]
rps4e (HSR6_0328): 30S ribosomal protein S4e [K02987]
rps6e (HSR6_1718): 30S ribosomal protein S6e [K02991]
rps8e (HSR6_0299): 30S ribosomal protein S8e [K02995]
rps17e (HSR6_0521): 30S ribosomal protein S17e [K02962]
rps19e (HSR6_0155): 30S ribosomal protein S19e [K02966]
rps24e (HSR6_1987): 30S ribosomal protein S24e [K02974]
rps27e (HSR6_1050): 30S ribosomal protein S27e [K02978]
rps27ae (HSR6_1988): 30S ribosomal protein S27ae [K02977]
rps28e (HSR6_0784): 30S ribosomal protein S28e [K02979]
rps2p (HSR6_0792): 30S ribosomal protein S2 [K02967]
rps3p (HSR6_0322): 30S ribosomal protein S3 [K02982]
rps4p (HSR6_0802): 30S ribosomal protein S4 [K02986]
rps5p (HSR6_0336): 30S ribosomal protein S5 [K02988]
rps7p (HSR6_1600): 30S ribosomal protein S7 [K02992]
rps8p (HSR6_0331): 30S ribosomal protein S8 [K02994]
rps9p (HSR6_0796): 30S ribosomal protein S9 [K02996]
rps10p (HSR6_1633): 30S ribosomal protein S10 [K02946]
rps11p (HSR6_0801): 30S ribosomal protein S11 [K02948]
rps12p (HSR6_1601): 30S ribosomal protein S12 [K02950]
rps13p (HSR6_0803): 30S ribosomal protein S13 [K02952]
rps14p (HSR6_0330): 30S ribosomal protein S14 [K02954]
rps15p (HSR6_1318): 30S ribosomal protein S15 [K02956]
rps17p (HSR6_0325): 30S ribosomal protein S17 [K02961]
rps19p (HSR6_0320): 30S ribosomal protein S19 [K02965]
rpl4p (HSR6_0317): 50S ribosomal protein L4 [K02930]
rpl7ae (HSR6_0785): 50S ribosomal protein L7Ae [K02936]
rpl10e (HSR6_0236): 50S ribosomal protein L10e [K02866]
rpl15e (HSR6_1589): 50S ribosomal protein L15e [K02877]
rpl18e (HSR6_0798): 50S ribosomal protein L18e [K02883]
rpl19e (HSR6_0334): 50S ribosomal protein L19e [K02885]
rpl21e (HSR6_0771): 50S ribosomal protein L21e [K02889]
rpl24e (HSR6_0783): 50S ribosomal protein L24e [K02896]
rpl31e (HSR6_2109): 50S ribosomal protein L31e [K02910]
rpl32e (HSR6_0333): 50S ribosomal protein L32e [K02912]
rpl37e (HSR6_0724): 50S ribosomal protein L37e [K02922]
rpl37ae (HSR6_1557): 50S ribosomal protein L37Ae [K02921]
rpl39e (HSR6_2108): 50S ribosomal protein L39e [K02924]
rpl40e (HSR6_1969): 50S ribosomal protein L40e [K02927]
rpl44e (HSR6_1051): 50S ribosomal protein L44e [K02929]
rpl1p (HSR6_1104): 50S ribosomal protein L1 [K02863]
rpl2p (HSR6_0319): 50S ribosomal protein L2 [K02886]
rpl3p (HSR6_0316): 50S ribosomal protein L3 [K02906]
rpl5p (HSR6_0329): 50S ribosomal protein L5 [K02931]
rpl6p (HSR6_0332): 50S ribosomal protein L6 [K02933]
rpl10p (HSR6_1105): 50S ribosomal protein L10 [K02864]
rpl11p (HSR6_1103): 50S ribosomal protein L11 [K02867]
rpl12p (HSR6_1106): 50S ribosomal protein L12 [K02869]
rpl13p (HSR6_0797): 50S ribosomal protein L13 [K02871]
rpl14p (HSR6_0326): 50S ribosomal protein L14 [K02874]
rpl15p (HSR6_0338): 50S ribosomal protein L15 [K02876]
rpl18p (HSR6_0335): 50S ribosomal protein L18 [K02881]
rpl22p (HSR6_0321): 50S ribosomal protein L22 [K02890]
rpl23p (HSR6_0318): 50S ribosomal protein L23 [K02892]
rpl24p (HSR6_0327): 50S ribosomal protein L24 [K02895]
rpl29p (HSR6_0323): 50S ribosomal protein L29 [K02904]
rpl30p (HSR6_0337): 50S ribosomal protein L30 [K02907]
